Recon (CompBtBs/COBRAxy): Cytochrome metabolism
Organism: an organism or community that the file does not name
15 reactions and 16 genes.

- 3'-Phosphoadenylyl Sulfate + 4-Nitrophenolate -> Proton + Adenosine 3,5-Bismonophosphate + 4-Nitrophenyl Sulfate in the cytosol. 4-Nitrophenol Sulfotransferase (EC 2.8.2.1), encoded by G_6799__46__1 [SULT1A2] or G_6817__46__3 [SULT1A1] or G_6799__46__1 [SULT1A2] or G_6818__46__1 [SULT1A3] or G_6817__46__3 [SULT1A1] or G_6818__46__1 [SULT1A3] or G_6817__46__3 [SULT1A1] or G_6817__46__3 [SULT1A1] or G_6818__46__1 [SULT1A3] or G_6817__46__3 [SULT1A1]. PMID 11535246, 15293241. RS/TV (6/14/05)
- Oxygen + Proton + Nicotinamide Adenine Dinucleotide Phosphate - Reduced + Dodecanoic Acid -> Water + Nicotinamide Adenine Dinucleotide Phosphate + Omega Hydroxy Dodecanoate (N-C12:0) in the cytosol. Fatty Acid Omega-Hydroxylase (EC 6.2.1.3), encoded by G_1579__46__1 [CYP4A11]. PMID 11996015, 7679927, 8274222. fatty acid hydroxylation NJ
- Oxygen + Proton + Nicotinamide Adenine Dinucleotide Phosphate - Reduced + Tetradecanoic Acid -> Water + Nicotinamide Adenine Dinucleotide Phosphate + Omega Hydroxy Tetradecanoate (N-C14:0) in the cytosol. Fatty Acid Omega-Hydroxylase (EC 6.2.1.2), encoded by G_1579__46__1 [CYP4A11]. PMID 11996015, 7679927, 8274222. fatty acid omega hydroxylation NJ
- Oxygen + Nicotinamide Adenine Dinucleotide Phosphate - Reduced + Hexadecanoate (N-C16:0) -> Water + Nicotinamide Adenine Dinucleotide Phosphate + Omega Hydroxy Hexadecanoate (N-C16:0) in the cytosol. Fatty Acid Omega-Hydroxylase (EC 1.14.13.), encoded by G_1579__46__1 [CYP4A11]. PMID 11996015, 7679927, 8274222. fatty acid omega hydroxylation NJ
- Oxygen + Proton + Nicotinamide Adenine Dinucleotide Phosphate - Reduced + Coumarin -> Water + Nicotinamide Adenine Dinucleotide Phosphate + Umbelliferone in the cytosol. Cytochrome P450 2A6 (EC 1.14.14.1), encoded by G_1553__46__1 [CYP2A13] or G_1548__46__1 [CYP2A6]. PMID 15579107, 9827545. coumarin: 7 hydroxylation assumed to take place on outer membrane - xenobiotic metabolism NJ
- 0.5 Oxygen + Proton + Nicotinamide Adenine Dinucleotide Phosphate - Reduced + Antipyrine -> Nicotinamide Adenine Dinucleotide Phosphate + Demethylated Antipyrine + Methanol in the cytosol. Cytochrome P450 2C18 (EC 1.14.14.1), encoded by G_1562__46__1 [CYP2C18]. PMID 15579107, 8110777. antipyrine N-demethylation assumed to take place on outer membrane stoichiometry inferred (methanol production vs methane production?) NJ
- Oxygen + Proton + Nicotinamide Adenine Dinucleotide Phosphate - Reduced + Omeprazole -> Water + Nicotinamide Adenine Dinucleotide Phosphate + 5-Hydroxy Omeprazole in the cytosol. Cytochrome P450 2C19 (EC 1.14.14.1), encoded by G_1557__46__1 [CYP2C19]. PMID 15579107, 3442670. omeprazole 5 methyl hydroxylation assumed to take place on outer membrane - since a xenobiotic NJ
- Oxygen + Proton + Nicotinamide Adenine Dinucleotide Phosphate - Reduced + Paclitaxel -> Water + Nicotinamide Adenine Dinucleotide Phosphate + 6 Alpha Hydroxy Taxol/ 6 Alpha Hydroxy Paclitaxel in the cytosol. Cytochrome P450 2C8 (EC 1.14.14.1), encoded by G_1558__46__1 [CYP2C8] or G_1558__46__1 [CYP2C8]. PMID 15579107. paclitaxol 6 alpha hydroxylation assumed to take place on outer membrane - xenobiotic metabolism NJ
- Oxygen + Proton + Nicotinamide Adenine Dinucleotide Phosphate - Reduced + Tolbutamide -> Water + Nicotinamide Adenine Dinucleotide Phosphate + 4-Hydroxy Tolbutamide in the cytosol. Cytochrome P450 2C9 (EC 1.14.14.1), encoded by G_1559__46__1 [CYP2C9]. PMID 15579107, 2827463, 3032244. tolbutamide 4 methyl hydroxylation assumed to take place on outer membrane - xenobiotic metabolism NJ
- Oxygen + Proton + Nicotinamide Adenine Dinucleotide Phosphate - Reduced + Debrisoquine -> Water + Nicotinamide Adenine Dinucleotide Phosphate + 4-Hydroxy Debrisoquine in the cytosol. Cytochrome P450 2D6 (EC 1.14.13.15), encoded by G_1565__46__1 [CYP2D6]. PMID 15579107. debrisoquine 4-hydroxylation assumed to take place on outer membrane NJ
- Oxygen + Proton + Nicotinamide Adenine Dinucleotide Phosphate - Reduced + 4-Nitrophenolate -> Water + 2-Hydroxy-4-Nitrophenolate + Nicotinamide Adenine Dinucleotide Phosphate in the cytosol. Cytochrome P450 2E1 (EC 1.14.13.15), encoded by G_1571__46__1 [CYP2E1]. PMID 15579107, 3233219. _4 nitrophenol 2-hydroxylation assumed to take place on outer membrane (xenobiotic metabolism) NJ
- Oxygen + Proton + Nicotinamide Adenine Dinucleotide Phosphate - Reduced + Naphthalene -> Water + Nicotinamide Adenine Dinucleotide Phosphate + Naphthalene Epoxide in the cytosol. Cytochrome P450 2F1 (EC 1.14.13.15), encoded by G_1572__46__1 [CYP2F1]. PMID 15579107, 1974816. naphthalene epoxidation assumed to take place on outer membrane NJ
- Oxygen + Proton + Nicotinamide Adenine Dinucleotide Phosphate - Reduced + Nifedipine -> Water + Nicotinamide Adenine Dinucleotide Phosphate + Hydroxy Nifedipine in the cytosol. Cytochrome P450 3A4 (EC 1.14.13.15), encoded by G_1576__46__1 [CYP3A4]. PMID 11726664, 15579107, 3460094. N-oxidation of nifedipine assumed to take place on outer membrane NJ
- Oxygen + Proton + Nicotinamide Adenine Dinucleotide Phosphate - Reduced + Aflatoxin B1 -> Water + Nicotinamide Adenine Dinucleotide Phosphate + Aflatoxin B1 Exo-8,9-Epoxide in the cytosol. Cytochrome P450 3A5 (EC 1.14.14.1), encoded by G_1577__46__1 [CYP3A5]. PMID 15579107. _8,9 epoxidation of aflatoxin assumed to take place on outer membrane NJ
- Oxygen + Proton + Nicotinamide Adenine Dinucleotide Phosphate - Reduced + Ebastine -> Water + Nicotinamide Adenine Dinucleotide Phosphate + Hydroxylated Ebastine in the endoplasmic reticulum. Cytochrome P450 4F12/4F2 (EC 1.14.14.1), encoded by G_66002__46__1 [CYP4F12]. PMID 15579107. omega hydroxylation of ebastine NJ

Genes: G_6799__46__1, G_6817__46__3, G_6818__46__1, G_1579__46__1, G_1553__46__1, G_1548__46__1, G_1562__46__1, G_1557__46__1, G_1558__46__1, G_1559__46__1, G_1565__46__1, G_1571__46__1, G_1572__46__1, G_1576__46__1, G_1577__46__1, G_66002__46__1